Path2Models BMID000000140300: Pyrimidine metabolism
Organism: Streptococcus pneumoniae (strain 670-6B)
67 reactions and 72 genes.
The model assigns no subsystems; reactions are grouped by the KEGG pathway of their KEGG reaction, so a group may be only a fragment of its pathway. Arrows are two-way because the pipeline did not curate directions.

1. ATP:UMP phosphotransferase (MNXR56029_i), EC 2.7.4.14, 2.7.4.22, 2.7.4.25, 2.7.4.4
   UDP + ADP ⇌ ATP + UMP(2-)  (intracellular)
   Genes: SP670_1377 or SP670_1687 or MetaCyc_GHX7_1371_MONOMER or MetaCyc_GHX7_1682_MONOMER

2. UMP:diphosphate phospho-alpha-D-ribosyltransferase (MNXR56037_i), EC 2.4.2.9
   uracil + 5-phosphoribosyl diphosphate ⇌ diphosphate(3-) + UMP(2-)  (intracellular)
   Genes: SP670_0997 or SP670_1578 or MetaCyc_GHX7_1573_MONOMER

3. Orotidine-5'-phosphate:diphosphate phospho-alpha-D-ribosyl-transferase (MNXR55810_i), EC 2.4.2.10
   orotate + 5-phosphoribosyl diphosphate ⇌ diphosphate(3-) + orotidine 5'-phosphate(3-)  (intracellular)
   Genes: SP670_0749 or MetaCyc_GHX7_747_MONOMER

4. orotidine-5'-phosphate carboxy-lyase (UMP-forming) (MNXR3967_i), EC 4.1.1.23
   H(+) + orotidine 5'-phosphate(3-) ⇌ CO(2) + UMP(2-)  (intracellular)
   Genes: SP670_0748 or MetaCyc_GHX7_746_MONOMER or MetaCyc_GHX7_2145_MONOMER

5. ATP:uridine 5'-phosphotransferase (MNXR5306_i), EC 2.7.1.48
   H(+) + ADP + UMP(2-) ⇌ uridine + ATP  (intracellular)
   Genes: SP670_1068 or MetaCyc_GHX7_1064_MONOMER

6. UTP:uridine 5'-phosphotransferase (MNXR59210_i), EC 2.7.1.48
   2 H(+) + UDP + UMP(2-) ⇌ UTP (3-) + uridine  (intracellular)
   Genes: SP670_1068

7. GTP:uridine 5'-phosphotransferase (MNXR56043_i), EC 2.7.1.48
   H(+) + uridine + GTP ⇌ H(+) + GDP(2-) + UMP(2-)  (intracellular)
   Genes: SP670_1068 or MetaCyc_GHX7_1064_MONOMER

8. GTP:cytidine 5'-phosphotransferase (MNXR55181_i), EC 2.7.1.-, 2.7.1.48
   H(+) + cytidine + GTP ⇌ H(+) + GDP(2-) + CMP  (intracellular)
   Genes: SP670_1068

9. ITP:uridine 5'-phosphotransferase (MNXR56044_i), EC 2.7.1.48
   2 H(+) + UMP(2-) + IDP ⇌ uridine + ITP(3-)  (intracellular)
   Genes: SP670_1068

10. ITP:cytidine 5'-phosphotransferase (MNXR59209_i), EC 2.7.1.48
   2 H(+) + CMP + IDP ⇌ cytidine + ITP(3-)  (intracellular)
   Genes: SP670_1068

11. ATP:cytidine 5'-phosphotransferase (MNXR1376_i), EC 2.7.1.-, 2.7.1.48, 2.7.1.76
   H(+) + CMP + ADP ⇌ ATP + cytidine  (intracellular)
   Genes: SP670_1068

12. UTP:cytidine 5'-phosphotransferase (MNXR59163_i), EC 2.7.1.48
   2 H(+) + UDP + CMP ⇌ UTP (3-) + cytidine  (intracellular)
   Genes: SP670_1068

13. dATP:cytidine 5'-phosphotransferase (MNXR59265_i), EC 2.7.1.48
   H(+) + CMP + dADP ⇌ dATP + cytidine  (intracellular)
   Genes: SP670_1068

14. dGTP:cytidine 5'-phosphotransferase (MNXR59318_i), EC 2.7.1.48
   2 H(+) + CMP + dGDP ⇌ cytidine + dGTP(3-)  (intracellular)
   Genes: SP670_1068

15. dTTP:cytidine 5'-phosphotransferase (MNXR59319_i), EC 2.7.1.48
   2 H(+) + dTDP + CMP ⇌ cytidine + dTTP(3-)  (intracellular)
   Genes: SP670_1068

16. dCTP:cytidine 5'-phosphotransferase (MNXR59359_i), EC 2.7.1.48
   2 H(+) + CMP + dCDP ⇌ cytidine + dCTP(3-)  (intracellular)
   Genes: SP670_1068

17. dUTP:cytidine 5'-phosphotransferase (MNXR59360_i), EC 2.7.1.48
   2 H(+) + CMP + dUDP ⇌ cytidine + dUTP(3-)  (intracellular)
   Genes: SP670_1068

18. Cytidine aminohydrolase (MNXR1374_i), EC 3.5.4.5
   H(+) + H2O + cytidine ⇌ NH4(+) + uridine  (intracellular)
   Genes: SP670_1482 or MetaCyc_GHX7_2253_MONOMER or MetaCyc_GHX7_1477_MONOMER

19. UTP:ammonia ligase (ADP-forming) (MNXR1317_i), EC 6.3.4.2
   2 H(+) + CTP(3-) + ADP + phosphate ⇌ UTP (3-) + NH4(+) + ATP  (intracellular)
   Genes: SP670_0571

20. dCMP aminohydrolase (MNXR1461_i), EC 3.5.4.12, 3.5.4.14
   H(+) + H2O + dCMP(2-) ⇌ NH4(+) + dUMP  (intracellular)
   Genes: SP670_1579 or MetaCyc_GHX7_2253_MONOMER

21. dUTP nucleotidohydrolase (MNXR1816_i), EC 3.6.1.19, 3.6.1.23
   H2O + dUTP(3-) ⇌ H(+) + diphosphate(3-) + dUMP  (intracellular)
   Genes: SP670_0100 or SP670_1954 or MetaCyc_GHX7_106_MONOMER

22. ATP:dUMP phosphotransferase (MNXR56041_i), EC 2.7.4.14, 2.7.4.22, 2.7.4.25, 2.7.4.4, 2.7.4.9, 2.7.4.-
   dUDP + ADP ⇌ dUMP + ATP  (intracellular)
   Genes: SP670_1386

23. ATP:deoxyuridine 5'-phosphotransferase (MNXR1812_i), EC 2.7.1.21, 2.7.1.76
   H(+) + dUMP + ADP ⇌ ATP + 2'-deoxyuridine  (intracellular)
   Genes: SP670_1302 or MetaCyc_GHX7_1297_MONOMER

24. Deoxycytidine aminohydrolase (MNXR1478_i), EC 3.5.4.14, 3.5.4.5
   H(+) + H2O + 2'-deoxycytidine ⇌ NH4(+) + 2'-deoxyuridine  (intracellular)
   Genes: SP670_1482

25. deoxyuridine:orthophosphate 2-deoxy-D-ribosyltransferase (MNXR1813_i), EC 2.4.2.1, 2.4.2.2, 2.4.2.23, 2.4.2.4
   2'-deoxyuridine + phosphate ⇌ uracil + 2-deoxy-alpha-D-ribose 1-phosphate(2-)  (intracellular)
   Genes: SP670_1490 or SP670_1495 or MetaCyc_GHX7_1479_MONOMER

26. thymidine:phosphate deoxy-alpha-D-ribosyltransferase (MNXR5093_i), EC 2.4.2.2, 2.4.2.4
   thymidine + phosphate ⇌ thymine + 2-deoxy-alpha-D-ribose 1-phosphate(2-)  (intracellular)
   Genes: MetaCyc_GHX7_1479_MONOMER

27. Uridine:phosphate alpha-D-ribosyltransferase (MNXR4548_i), EC 2.4.2.2, 2.4.2.3
   uridine + phosphate ⇌ uracil + alpha-D-ribose 1-phosphate(2-)  (intracellular)
   Genes: MetaCyc_GHX7_1479_MONOMER

28. Cytidine:orthophosphate alpha-D-ribosyltransferase (MNXR4547_i), EC 2.4.2.2
   cytidine + phosphate ⇌ alpha-D-ribose 1-phosphate(2-) + cytosine  (intracellular)
   Genes: SP670_1484

29. Cytidine ribohydrolase (MNXR57736_i), EC 3.2.2.1, 3.2.2.3, 3.2.2.8
   H2O + cytidine ⇌ beta-D-ribose + cytosine  (intracellular)
   Genes: SP670_1484

30. Cytosine aminohydrolase (MNXR1306_i), EC 3.5.4.1
   H(+) + H2O + cytosine ⇌ NH4(+) + uracil  (intracellular)

31. dCTP aminohydrolase (MNXR1475_i), EC 3.5.4.13, 3.5.4.14
   H(+) + H2O + dCTP(3-) ⇌ NH4(+) + dUTP(3-)  (intracellular)
   Genes: MetaCyc_GHX7_106_MONOMER

32. dUTP:uridine 5'-phosphotransferase (MNXR59355_i), EC 2.7.1.48
   2 H(+) + dUDP + UMP(2-) ⇌ uridine + dUTP(3-)  (intracellular)
   Genes: SP670_1068

33. 2'-Deoxyuridine 5'-triphosphate:oxydized-thioredoxin 2'-oxidoreductase (MNXR4651_i), EC 1.17.4.2
   thioredoxin disulfide + H2O + dUTP(3-) ⇌ UTP (3-) + thioredoxin  (intracellular)
   Genes: SP670_0277

34. 2'-Deoxyuridine 5'-diphosphate:oxidized-thioredoxin 2'-oxidoreductase (MNXR55892_i), EC 1.17.4.1
   thioredoxin + UDP ⇌ thioredoxin disulfide + H2O + dUDP  (intracellular)
   Genes: SP670_1093 or SP670_1094 or MetaCyc_GHX7_244_MONOMER or MetaCyc_GHX7_1089_MONOMER or MetaCyc_GHX7_1090_MONOMER

35. ATP:dUDP phosphotransferase (MNXR55763_i), EC 2.7.4.6
   H(+) + ATP + dUDP ⇌ dUTP(3-) + ADP  (intracellular)
   Genes: SP670_2038

36. NADPH:oxidized-thioredoxin oxidoreductase (MNXR5117_i), EC 1.6.4.5, 1.8.1.9
   H(+) + thioredoxin disulfide + NADPH ⇌ thioredoxin + NADP(+)  (intracellular)
   Genes: SP670_0838 or SP670_1648 or MetaCyc_GHX7_1643_MONOMER or MetaCyc_GHX7_834_MONOMER

37. 2'-Deoxyuridine 5'-triphosphate:oxydized-thioredoxin 2'-oxidoreductase (MNXR4649_i), EC 1.17.4.2
   thioredoxin + CTP(3-) ⇌ thioredoxin disulfide + H2O + dCTP(3-)  (intracellular)
   Genes: SP670_0277

38. dCTP:uridine 5'-phosphotransferase (MNXR59354_i), EC 2.7.1.48
   2 H(+) + dCDP + UMP(2-) ⇌ uridine + dCTP(3-)  (intracellular)
   Genes: SP670_1068

39. ATP:dCDP phosphotransferase (MNXR55764_i), EC 2.7.4.6
   H(+) + ATP + dCDP ⇌ dCTP(3-) + ADP  (intracellular)
   Genes: SP670_2038 or MetaCyc_GHX7_2053_MONOMER

40. Deoxycytidine triphosphate:DNA deoxynucleotidyltransferase (DNA-directed) (MNXR14584_i), EC 2.7.7.7
   diphosphate(3-) + DNA ⇌ dCTP(3-) + DNA  (intracellular)
   Genes: SP670_0002 or SP670_0108 or SP670_0346 or SP670_1327 or SP670_1385 or SP670_1426 or SP670_1459 or SP670_1561

41. deoxythymidine triphosphate:DNA deoxynucleotidyltransferase (DNA-directed) (MNXR14585_i), EC 2.7.7.7
   diphosphate(3-) + DNA ⇌ dTTP(3-) + DNA  (intracellular)
   Genes: SP670_0002 or SP670_0108 or SP670_0346 or SP670_1327 or SP670_1385 or SP670_1426 or SP670_1459 or SP670_1561

42. dTTP:uridine 5'-phosphotransferase (MNXR59320_i), EC 2.7.1.48
   2 H(+) + dTDP + UMP(2-) ⇌ uridine + dTTP(3-)  (intracellular)
   Genes: SP670_1068

43. ATP:dTDP phosphotransferase (MNXR55761_i), EC 2.7.4.6
   H(+) + dTDP + ATP ⇌ dTTP(3-) + ADP  (intracellular)
   Genes: SP670_2038 or MetaCyc_GHX7_2053_MONOMER

44. dATP:uridine 5'-phosphotransferase (MNXR59266_i), EC 2.7.1.48
   H(+) + dADP + UMP(2-) ⇌ dATP + uridine  (intracellular)
   Genes: SP670_1068

45. dGTP:uridine 5'-phosphotransferase (MNXR59295_i), EC 2.7.1.48
   2 H(+) + dGDP + UMP(2-) ⇌ uridine + dGTP(3-)  (intracellular)
   Genes: SP670_1068

46. 2'-Deoxycytidine diphosphate:oxidized-thioredoxin 2'-oxidoreductase (MNXR55890_i), EC 1.17.4.1
   thioredoxin + CDP ⇌ thioredoxin disulfide + H2O + dCDP  (intracellular)
   Genes: SP670_1093 or SP670_1094 or MetaCyc_GHX7_244_MONOMER

47. ATP:dCMP phosphotransferase (MNXR55188_i), EC 2.7.4.14, 2.7.4.25, 2.7.4.-
   dCDP + ADP ⇌ dCMP(2-) + ATP  (intracellular)
   Genes: SP670_1687 or MetaCyc_GHX7_1682_MONOMER

48. dCDP nucleotidohydrolase (MNXR55753_i), EC 3.6.1.12, 3.6.1.15, 3.6.1.19, 3.6.1.6, 3.6.1.9
   H2O + dCDP ⇌ H(+) + dCMP(2-) + phosphate  (intracellular)
   Genes: SP670_1687

49. UTP:RNA uridylyltransferase (MNXR59158_i), EC 2.7.7.48, 2.7.7.52, 2.7.7.6
   diphosphate(3-) + A 3'-phosphopolynucleotide ⇌ UTP (3-) + A 3'-phosphopolynucleotide  (intracellular)
   Genes: SP670_0308 or SP670_0570 or SP670_1830 or SP670_2039 or SP670_2040

50. polyribonucleotide:phosphate uridylyltransferase (MNXR59153_i), EC 2.7.7.8
   UDP + A 3'-phosphopolynucleotide ⇌ A 3'-phosphopolynucleotide + phosphate  (intracellular)
   Genes: SP670_0651

51. CTP:RNA cytidylyltransferase (DNA-directed) (MNXR59157_i), EC 2.7.7.48, 2.7.7.6
   A 3'-phosphopolynucleotide + CTP(3-) ⇌ diphosphate(3-) + A 3'-phosphopolynucleotide  (intracellular)
   Genes: SP670_0308 or SP670_0570 or SP670_1830 or SP670_2039 or SP670_2040

52. polyribonucleotide:phosphate cytidylyltransferase (MNXR59155_i), EC 2.7.7.8
   CDP + A 3'-phosphopolynucleotide ⇌ A 3'-phosphopolynucleotide + phosphate  (intracellular)
   Genes: SP670_0651

53. Uridine triphosphate pyrophosphohydrolase (MNXR3903_i), EC 3.1.3.31, 3.1.4.1, 3.6.1.19, 3.6.1.23, 3.6.1.8, 3.6.1.9
   H(+) + diphosphate(3-) + UMP(2-) ⇌ UTP (3-) + H2O  (intracellular)
   Genes: SP670_1954

54. ATP:UDP phosphotransferase (MNXR55759_i), EC 2.7.4.6
   H(+) + UDP + ATP ⇌ UTP (3-) + ADP  (intracellular)
   Genes: SP670_2038 or MetaCyc_GHX7_2053_MONOMER

55. UTP:L-glutamine amido-ligase (ADP-forming) (MNXR32700_i), EC 6.3.4.2
   2 H(+) + CTP(3-) + ADP + L-glutamate + phosphate ⇌ UTP (3-) + H2O + ATP + L-glutamine zwitterion  (intracellular)
   Genes: SP670_0571 or MetaCyc_GHX7_571_MONOMER

56. hydrogen-carbonate:L-glutamine amido-ligase (ADP-forming, carbamate-phosphorylating) (MNXR33037_i), EC 6.3.5.5
   H2O + 2 ATP + L-glutamine zwitterion + bicarbonate ⇌ 2 H(+) + carbamoyl phosphate(2-) + 2 ADP + L-glutamate + phosphate  (intracellular)
   Genes: SP670_0999 or SP670_1000 or MetaCyc_GHX7_996_MONOMER or MetaCyc_GHX7_997_MONOMER

57. carbamoyl-phosphate:L-aspartate carbamoyltransferase (MNXR856_i), EC 2.1.3.2
   H(+) + N-carbamoyl-L-aspartate(2-) + phosphate ⇌ carbamoyl phosphate(2-) + L-aspartate(1-)  (intracellular)
   Genes: SP670_0998 or MetaCyc_GHX7_995_MONOMER

58. 5,10-Methylenetetrahydrofolate:dUMP C-methyltransferase (MNXR5095_i), EC 2.1.1.45
   (6R)-5,10-methylenetetrahydrofolate + dUMP ⇌ dTMP + dihydrofolate(2-)  (intracellular)
   Genes: SP670_0728 or MetaCyc_GHX7_726_MONOMER

59. ATP:dTMP phosphotransferase (MNXR55303_i), EC 2.7.4.12, 2.7.4.9
   dTDP + ADP ⇌ dTMP + ATP  (intracellular)
   Genes: SP670_1386 or MetaCyc_GHX7_1380_MONOMER

60. ATP:thymidine 5'-phosphotransferase (MNXR5091_i), EC 2.7.1.21
   H(+) + dTMP + ADP ⇌ ATP + thymidine  (intracellular)
   Genes: SP670_1302 or MetaCyc_GHX7_1297_MONOMER

61. (S)-dihydroorotate:fumarate oxidoreductase (MNXR9364_i), EC 1.3.98.1
   orotate + succinate(2-) ⇌ (S)-dihydroorotate + fumarate(2-)  (intracellular)
   Genes: SP670_1355 or SP670_1562 or MetaCyc_GHX7_1351_MONOMER or MetaCyc_GHX7_1557_MONOMER

62. (S)-dihydroorotate amidohydrolase (MNXR1576_i), EC 3.5.2.3
   H2O + (S)-dihydroorotate ⇌ H(+) + N-carbamoyl-L-aspartate(2-)  (intracellular)
   Genes: SP670_1106 or MetaCyc_GHX7_1102_MONOMER

63. (S)-dihydroorotate:quinone oxidoreductase (MNXR59294_i), EC 1.3.5.2
   orotate + a quinol ⇌ a quinone + (S)-dihydroorotate  (intracellular)
   Genes: SP670_1355 or SP670_1562

64. (S)-dihydroorotate:NAD+ oxidoreductase (MNXR5700_i), EC 1.3.1.14, 1.3.3.2, 1.3.99.11
   H(+) + NADH(2-) + orotate ⇌ (S)-dihydroorotate + NAD(+)  (intracellular)
   Genes: SP670_1355 or SP670_1562 or MetaCyc_GHX7_1351_MONOMER or MetaCyc_GHX7_1352_MONOMER or MetaCyc_GHX7_1557_MONOMER

65. ATP:CDP phosphotransferase (MNXR55760_i), EC 2.7.4.3, 2.7.4.6
   H(+) + CDP + ATP ⇌ CTP(3-) + ADP  (intracellular)
   Genes: SP670_2038 or MetaCyc_GHX7_2053_MONOMER

66. CTP phosphohydrolase (MNXR55788_i), EC 3.1.3.2, 3.1.3.8, 3.1.4.16, 3.1.4.37, 3.6.1.15, 3.6.1.28, 3.6.1.3, 3.6.1.5, 3.6.1.6, 3.6.1.9, 3.6.3.44, 3.6.4.1, 3.6.4.12, 3.6.4.13, 3.6.4.2, 3.6.4.8, 3.6.4.9
   H2O + CTP(3-) ⇌ H(+) + CDP + phosphate  (intracellular)

67. ATP:CMP phosphotransferase (MNXR55182_i), EC 2.7.4.14, 2.7.4.25, 2.7.4.3
   CDP + ADP ⇌ ATP + CMP  (intracellular)
   Genes: SP670_1687 or MetaCyc_GHX7_1682_MONOMER

Genes: SP670_1093, SP670_1094, MetaCyc_GHX7_244_MONOMER, MetaCyc_GHX7_1089_MONOMER, MetaCyc_GHX7_1090_MONOMER, SP670_1377, SP670_1687, MetaCyc_GHX7_1371_MONOMER, MetaCyc_GHX7_1682_MONOMER, SP670_0999, SP670_1000, MetaCyc_GHX7_996_MONOMER, MetaCyc_GHX7_997_MONOMER, SP670_0998, MetaCyc_GHX7_995_MONOMER, SP670_1106, MetaCyc_GHX7_1102_MONOMER, SP670_1355, SP670_1562, MetaCyc_GHX7_1351_MONOMER, MetaCyc_GHX7_1557_MONOMER, SP670_0749, MetaCyc_GHX7_747_MONOMER, SP670_0651, SP670_0308, SP670_0570, SP670_1830, SP670_2039, SP670_2040, SP670_2038, MetaCyc_GHX7_2053_MONOMER, SP670_0571, MetaCyc_GHX7_571_MONOMER, SP670_0997, SP670_1578, MetaCyc_GHX7_1573_MONOMER, SP670_1068, MetaCyc_GHX7_1064_MONOMER, SP670_1482, MetaCyc_GHX7_2253_MONOMER, MetaCyc_GHX7_1477_MONOMER, SP670_1484, SP670_0838, SP670_1648, MetaCyc_GHX7_1643_MONOMER, MetaCyc_GHX7_834_MONOMER, SP670_0277, SP670_0002, SP670_0108, SP670_0346, SP670_1327, SP670_1385, SP670_1426, SP670_1459, SP670_1561, SP670_1579, SP670_0100, SP670_1954, MetaCyc_GHX7_106_MONOMER, SP670_1386, SP670_1302, MetaCyc_GHX7_1297_MONOMER, SP670_1490, SP670_1495, MetaCyc_GHX7_1479_MONOMER, SP670_0728, MetaCyc_GHX7_726_MONOMER, MetaCyc_GHX7_1380_MONOMER, SP670_0748, MetaCyc_GHX7_746_MONOMER, MetaCyc_GHX7_2145_MONOMER, MetaCyc_GHX7_1352_MONOMER